iABA974 (AzizBenA/iABA974_SoF1_GEM): Purine metabolism
Organism: an organism or community that the file does not name
4 reactions and 3 genes.
The model file names no subsystems; reactions are grouped by the subsystem or pathway that their identifiers have in BiGG, VMH, KEGG or MetaCyc, so a group may be only a fragment of its pathway.

1. DGTP:pyruvate 2-O-phosphotransferase, cytosol (AGPOP), EC 2.7.1.40
   DGDP + H+ + Phosphoenolpyruvate → DGTP + Pyruvate  (cytosol)
   Genes: AAFOLC_21820

2. Deoxyadenosine kinase (DADNK), EC 2.7.1.145, 2.7.1.74, 2.7.1.76
   ATP + Deoxyadenosine → ADP + DAMP + H+  (cytosol)

3. Deoxyguanosine kinase (DGNSK), EC 2.7.1.113, 2.7.1.145, 2.7.1.74
   ATP + Deoxyguanosine → ADP + DGMP + H+  (cytosol)
   Genes: AAFOLC_04925

4. Nucleoside diphosphate kinase  ATPIDP (NDPK9), EC 2.7.4.6
   ATP + IDP ⇌ ADP + ITP  (cytosol)
   Genes: AAFOLC_01350